A KEGG organism pathway
Organism: Escherichia coli O104:H4 2009EL-2071 (EAEC) (Prokaryotes > Bacteria > Enterobacteria > Escherichia) (part 10 of 10)
Genes are placed on KEGG's reference pathway by orthology. The organism may not use every step.

## Further reactions
  (R)-Lactaldehyde <=> Methylglyoxal. (R)-Lactaldehyde + NAD+ <=> Methylglyoxal + NADH + H+ (R02527, EC 1.1.1.79). Catalysed by glyoxylate/hydroxypyruvate reductase: ghrA.
  (R)-S-Lactoylglutathione <=> Methylglyoxal. (R)-S-Lactoylglutathione <=> Glutathione + Methylglyoxal (R02530, EC 4.4.1.5). Catalysed by lactoylglutathione lyase: O3O_13660.
  Mannitol <=> D-Mannitol 1-phosphate. Protein N(pi)-phospho-L-histidine + Mannitol <=> Protein histidine + D-Mannitol 1-phosphate (R02704, EC 2.7.1.197). Catalysed by mannitol PTS system EIIA component: cmtB (O3O_20870); mannitol PTS system EIICBA or EIICB component: O3O_20865, O3O_24825.
  beta-D-Fructose 6-phosphate <=> alpha-D-Glucose 6-phosphate. alpha-D-Glucose 6-phosphate <=> beta-D-Fructose 6-phosphate (R02740, EC 5.3.1.9). Catalysed by glucose-6-phosphate isomerase: pgi.
  2-Deoxy-D-ribose 1-phosphate <=> 2-Deoxy-D-ribose 5-phosphate (R02749, EC 5.4.2.7). Catalysed by phosphopentomutase: O3O_03750, O3O_23480.
  2-Deoxy-D-ribose 5-phosphate <=> D-Glyceraldehyde 3-phosphate. 2-Deoxy-D-ribose 5-phosphate <=> D-Glyceraldehyde 3-phosphate + Acetaldehyde (R01066, EC 4.1.2.4). Catalysed by deoxyribose-phosphate aldolase: O3O_03740.
  2-Deoxy-D-ribose 5-phosphate <=> Deoxyribose. 2-Deoxy-D-ribose 5-phosphate + ADP <=> Deoxyribose + ATP (R02750, EC 2.7.1.15, 2.7.1.229). Catalysed by ribokinase: O3O_00280, O3O_03240.
  3-Oxoacyl-[acyl-carrier protein] <=> (3R)-3-Hydroxyacyl-[acyl-carrier protein]. (3R)-3-Hydroxyacyl-[acyl-carrier protein] + NADP+ <=> 3-Oxoacyl-[acyl-carrier protein] + NADPH + H+ (R02767, EC 1.1.1.100). Catalysed by 3-oxoacyl-[acyl-carrier protein] reductase: fabG.
  (3R)-3-Hydroxyacyl-[acyl-carrier protein] <=> trans-2,3-Dehydroacyl-[acyl-carrier protein]. (3R)-3-Hydroxyacyl-[acyl-carrier protein] <=> trans-2,3-Dehydroacyl-[acyl-carrier protein] + H2O (R10208, EC 4.2.1.59). Catalysed by 3-hydroxyacyl-[acyl-carrier protein] dehydratase / trans-2-decenoyl-[acyl-carrier protein] isomerase: O3O_08725; 3-hydroxyacyl-[acyl-carrier-protein] dehydratase: fabZ.
  UDP-N-acetylmuramoyl-L-alanine <=> UDP-N-acetylmuramoyl-L-alanyl-D-glutamate. ATP + UDP-N-acetylmuramoyl-L-alanine + D-Glutamate <=> ADP + Orthophosphate + UDP-N-acetylmuramoyl-L-alanyl-D-glutamate (R02783, EC 6.3.2.9). Catalysed by UDP-N-acetylmuramoylalanine--D-glutamate ligase: murD (O3O_04270).
  UDP-N-acetylmuramoyl-L-alanyl-gamma-D-glutamyl-L-lysine <=> UDPMurNAc(oyl-L-Ala-D-gamma-Glu-L-Lys-D-Ala-D-Ala). ATP + UDP-N-acetylmuramoyl-L-alanyl-gamma-D-glutamyl-L-lysine + D-Alanyl-D-alanine <=> ADP + Orthophosphate + UDPMurNAc(oyl-L-Ala-D-gamma-Glu-L-Lys-D-Ala-D-Ala) (R04573, EC 6.3.2.10). Catalysed by UDP-N-acetylmuramoyl-tripeptide--D-alanyl-D-alanine ligase: murF.
  UDPMurNAc(oyl-L-Ala-D-gamma-Glu-L-Lys-D-Ala-D-Ala) <=> MurAc(oyl-L-Ala-D-gamma-Glu-L-Lys-D-Ala-D-Ala)-diphospho-undecaprenol. UDPMurNAc(oyl-L-Ala-D-gamma-Glu-L-Lys-D-Ala-D-Ala) + di-trans,poly-cis-Undecaprenyl phosphate <=> UMP + MurAc(oyl-L-Ala-D-gamma-Glu-L-Lys-D-Ala-D-Ala)-diphospho-undecaprenol (R05629, EC 2.7.8.13). Catalysed by phospho-N-acetylmuramoyl-pentapeptide-transferase: mraY.
  MurAc(oyl-L-Ala-D-gamma-Glu-L-Lys-D-Ala-D-Ala)-diphospho-undecaprenol <=> Undecaprenyl-diphospho-N-acetylmuramoyl-(N-acetylglucosamine)-L-alanyl-gamma-D-glutamyl-L-lysyl-D-alanyl-D-alanine. MurAc(oyl-L-Ala-D-gamma-Glu-L-Lys-D-Ala-D-Ala)-diphospho-undecaprenol + UDP-N-acetyl-alpha-D-glucosamine <=> Undecaprenyl-diphospho-N-acetylmuramoyl-(N-acetylglucosamine)-L-alanyl-gamma-D-glutamyl-L-lysyl-D-alanyl-D-alanine + UDP (R05662, EC 2.4.1.227). Catalysed by UDP-N-acetylglucosamine--N-acetylmuramyl-(pentapeptide) pyrophosphoryl-undecaprenol N-acetylglucosamine transferase: murG.
  XTP <=> Xanthosine 5'-phosphate. XTP + H2O <=> Xanthosine 5'-phosphate + Diphosphate (R02720, EC 3.6.1.66). Catalysed by XTP/dITP diphosphohydrolase: O3O_20970.
  Pantetheine <=> Pantetheine 4'-phosphate. ATP + Pantetheine <=> ADP + Pantetheine 4'-phosphate (R02971, EC 2.7.1.33). Catalysed by type I pantothenate kinase: O3O_01375.
  UDP-N-acetylmuramoyl-L-alanine <=> UDP-N-acetylmuramate. ATP + UDP-N-acetylmuramate + L-Alanine <=> ADP + Orthophosphate + UDP-N-acetylmuramoyl-L-alanine (R03193, EC 6.3.2.8). Catalysed by UDP-N-acetylmuramate--alanine ligase: murC (O3O_04285).
  O-Acetyl-L-homoserine <=> L-Cystathionine. O-Acetyl-L-homoserine + L-Cysteine <=> L-Cystathionine + Acetate (R03217, EC 2.5.1.48). Catalysed by cystathionine gamma-synthase: O3O_01205.
  Pseudouridine <=> Pseudouridine 5'-phosphate. ATP + Pseudouridine <=> ADP + Pseudouridine 5'-phosphate (R03315, EC 2.7.1.83). Catalysed by pseudouridine kinase: O3O_17020.
  (R)-3-(4-Hydroxyphenyl)lactate <=> 3-(4-Hydroxyphenyl)pyruvate. (R)-3-(4-Hydroxyphenyl)lactate + NAD+ <=> 3-(4-Hydroxyphenyl)pyruvate + NADH + H+ (R03337, EC 1.1.1.237). Catalysed by hydroxycarboxylate dehydrogenase B: O3O_07945.
  (R)-3-(4-Hydroxyphenyl)lactate <=> 3-(4-Hydroxyphenyl)pyruvate. (R)-3-(4-Hydroxyphenyl)lactate + NADP+ <=> 3-(4-Hydroxyphenyl)pyruvate + NADPH + H+ (R03339, EC 1.1.1.237). Catalysed by hydroxycarboxylate dehydrogenase B: O3O_07945.
  3-(2,3-Dihydroxyphenyl)propanoate <=> 2-Hydroxy-6-oxonona-2,4-diene-1,9-dioate. 3-(2,3-Dihydroxyphenyl)propanoate + Oxygen <=> 2-Hydroxy-6-oxonona-2,4-diene-1,9-dioate (R04376, EC 1.13.11.16). Catalysed by 2,3-dihydroxyphenylpropionate 1,2-dioxygenase: mhpB.
  2',3'-Cyclic AMP <=> 3'-AMP. 2',3'-Cyclic AMP + H2O <=> 3'-AMP (R03537, EC 3.1.4.16). Catalysed by 2',3'-cyclic-nucleotide 2'-phosphodiesterase / 3'-nucleotidase: cpdB (O3O_02820).
  3'-AMP <=> Adenosine. 3'-AMP + H2O <=> Adenosine + Orthophosphate (R01562, EC 3.1.3.6). Catalysed by 2',3'-cyclic-nucleotide 2'-phosphodiesterase / 3'-nucleotidase: cpdB; 5'/3'-nucleotidase: surE.
  2',3'-Cyclic UMP <=> 3'-UMP. 2',3'-Cyclic UMP + H2O <=> 3'-UMP (R03538, EC 3.1.4.16). Catalysed by 2',3'-cyclic-nucleotide 2'-phosphodiesterase / 3'-nucleotidase: cpdB.
  3'-UMP <=> Uridine. 3'-UMP + H2O <=> Uridine + Orthophosphate (R01877, EC 3.1.3.6). Catalysed by 2',3'-cyclic-nucleotide 2'-phosphodiesterase / 3'-nucleotidase: cpdB; 5'/3'-nucleotidase: surE.
  Cyanate <=> Carbamate. Cyanate + H+ + HCO3- <=> CO2 + Carbamate (R03546, EC 4.2.1.104). Catalysed by cyanate lyase: O3O_05520.
  Carbamate <=> Carbamoyl phosphate. ATP + Carbamate <=> ADP + Carbamoyl phosphate (R01395, EC 2.7.2.2, 6.3.5.5). Catalysed by carbamate kinase: O3O_05415, O3O_06400, O3O_20550; carbamoyl-phosphate synthase large subunit: carB; carbamoyl-phosphate synthase small subunit: O3O_04000.
  D-Allose 6-phosphate <=> D-Allulose 6-phosphate (R09030, EC 5.3.1.6). Catalysed by ribose 5-phosphate isomerase B: O3O_01935.
  L-Selenocysteine <=> L-Alanine + Hydrogen selenide. L-Selenocysteine + Reduced acceptor <=> Hydrogen selenide + L-Alanine + Acceptor (R03599, EC 4.4.1.16). Catalysed by cysteine desulfurase / selenocysteine lyase: O3O_13800.
  Hydrogen selenide <=> Selenophosphoric acid. ATP + Hydrogen selenide + H2O <=> AMP + Selenophosphoric acid + Orthophosphate (R03595, EC 2.7.9.3). Catalysed by selenide, water dikinase: O3O_14485.
  Selenophosphoric acid <=> L-Selenocysteinyl-tRNA(Sec). L-Seryl-tRNA(Sec) + Selenophosphoric acid <=> L-Selenocysteinyl-tRNA(Sec) + Orthophosphate (R08219, EC 2.9.1.1). Catalysed by L-seryl-tRNA(Ser) seleniumtransferase: O3O_24780.
  Linoleate <=> Phosphatidylcholine. Phosphatidylcholine + H2O <=> 1-Acyl-sn-glycero-3-phosphocholine + Linoleate (R07064, EC 3.1.1.4). Catalysed by phospholipase A1/A2: O3O_00585.
  Glutaminyl-tRNA <=> L-Glutamine. ATP + L-Glutamine + tRNA(Gln) <=> AMP + Diphosphate + Glutaminyl-tRNA (R03652, EC 6.1.1.18). Catalysed by glutaminyl-tRNA synthetase: O3O_07055.
  Aminoacetone <=> Methylglyoxal. Aminoacetone + H2O + Oxygen <=> Methylglyoxal + Ammonia + Hydrogen peroxide (R02529, EC 1.4.3.21). Catalysed by primary-amine oxidase: tynA.
  Phylloquinone <=> Phylloquinol. Phylloquinone + NADH + H+ <=> Phylloquinol + NAD+ (R03816, EC 1.6.5.2). Catalysed by NAD(P)H dehydrogenase (quinone): O3O_08975; NAD(P)H dehydrogenase (quinone): O3O_02810.
  2',3'-Cyclic CMP <=> 3'-CMP. 2',3'-Cyclic CMP + H2O <=> 3'-CMP (R03929, EC 3.1.4.16). Catalysed by 2',3'-cyclic-nucleotide 2'-phosphodiesterase / 3'-nucleotidase: cpdB.
  3'-CMP <=> Cytidine. 3'-CMP + H2O <=> Cytidine + Orthophosphate (R02370, EC 3.1.3.6). Catalysed by 2',3'-cyclic-nucleotide 2'-phosphodiesterase / 3'-nucleotidase: cpdB; 5'/3'-nucleotidase: surE.
  3-Hydroxyisovaleryl-CoA <=> 3-Methylcrotonyl-CoA. 3-Hydroxyisovaleryl-CoA <=> 3-Methylcrotonyl-CoA + H2O (R04137, EC 4.2.1.17). Catalysed by enoyl-CoA hydratase: O3O_12125; 3-hydroxyacyl-CoA dehydrogenase / enoyl-CoA hydratase / 3-hydroxybutyryl-CoA epimerase: fadJ; 3-hydroxyacyl-CoA dehydrogenase / enoyl-CoA hydratase / 3-hydroxybutyryl-CoA epimerase / enoyl-CoA isomerase: fadB.
  alpha-D-Galactosyl-(1->4)-beta-D-galactosyl-(1->4)-beta-D-glucosyl-(1<->1)-ceramide <=> Lactosylceramide. alpha-D-Galactosyl-(1->4)-beta-D-galactosyl-(1->4)-beta-D-glucosyl-(1<->1)-ceramide + H2O <=> D-Galactose + Lactosylceramide (R03618, EC 3.2.1.22). Catalysed by alpha-galactosidase: O3O_02080.
  (2S,3S)-3-Hydroxy-2-methylbutanoyl-CoA <=> 2-Methylacetoacetyl-CoA. (2S,3S)-3-Hydroxy-2-methylbutanoyl-CoA + NAD+ <=> 2-Methylacetoacetyl-CoA + NADH + H+ (R04203, EC 1.1.1.35). Catalysed by 3-hydroxyacyl-CoA dehydrogenase / enoyl-CoA hydratase / 3-hydroxybutyryl-CoA epimerase: fadJ; 3-hydroxyacyl-CoA dehydrogenase / enoyl-CoA hydratase / 3-hydroxybutyryl-CoA epimerase / enoyl-CoA isomerase: fadB.
  (2S,3S)-3-Hydroxy-2-methylbutanoyl-CoA <=> 2-Methylbut-2-enoyl-CoA. (2S,3S)-3-Hydroxy-2-methylbutanoyl-CoA <=> 2-Methylbut-2-enoyl-CoA + H2O (R04204, EC 4.2.1.17). Catalysed by enoyl-CoA hydratase: O3O_12125; 3-hydroxyacyl-CoA dehydrogenase / enoyl-CoA hydratase / 3-hydroxybutyryl-CoA epimerase: fadJ; 3-hydroxyacyl-CoA dehydrogenase / enoyl-CoA hydratase / 3-hydroxybutyryl-CoA epimerase / enoyl-CoA isomerase: fadB.
  3-(3-Hydroxyphenyl)propanoic acid <=> 3-(2,3-Dihydroxyphenyl)propanoate. 3-(3-Hydroxyphenyl)propanoic acid + Oxygen + NADH + H+ <=> 3-(2,3-Dihydroxyphenyl)propanoate + H2O + NAD+ (R06786, EC 1.14.13.127). Catalysed by 3-(3-hydroxy-phenyl)propionate hydroxylase: mhpA.
  Phenylpropanoate <=> cis-3-(Carboxy-ethyl)-3,5-cyclo-hexadiene-1,2-diol. Phenylpropanoate + Oxygen + NADH + H+ <=> cis-3-(Carboxy-ethyl)-3,5-cyclo-hexadiene-1,2-diol + NAD+ (R06782, EC 1.14.12.19). Catalysed by 3-phenylpropionate/trans-cinnamate dioxygenase ferredoxin reductase component: O3O_18945; 3-phenylpropionate/trans-cinnamate dioxygenase subunit alpha: O3O_18925; 3-phenylpropionate/trans-cinnamate dioxygenase subunit beta: O3O_18930; 3-phenylpropionate/trans-cinnamate dioxygenase ferredoxin component: O3O_18935.
  cis-3-(Carboxy-ethyl)-3,5-cyclo-hexadiene-1,2-diol <=> 3-(2,3-Dihydroxyphenyl)propanoate. cis-3-(Carboxy-ethyl)-3,5-cyclo-hexadiene-1,2-diol + NAD+ <=> 3-(2,3-Dihydroxyphenyl)propanoate + NADH + H+ (R06784, EC 1.3.1.87). Catalysed by 2,3-dihydroxy-2,3-dihydrophenylpropionate dehydrogenase: O3O_18940.
  L-Selenocysteine <=> L-Selenocystathionine. O-Phosphorylhomoserine + L-Selenocysteine <=> L-Selenocystathionine + Orthophosphate (R04944, EC 2.5.1.48). Catalysed by cystathionine gamma-synthase: O3O_01205.
  L-Selenocystathionine <=> Selenohomocysteine. L-Selenocystathionine + H2O <=> Selenohomocysteine + Ammonia + Pyruvate (R04941, EC 4.4.1.13). Catalysed by cysteine-S-conjugate beta-lyase: O3O_21760; cysteine-S-conjugate beta-lyase: O3O_13510.
  Selenohomocysteine <=> L-Selenomethionine. Selenohomocysteine + 5-Methyltetrahydropteroyltri-L-glutamate <=> L-Selenomethionine + Tetrahydropteroyltri-L-glutamate (R09365, EC 2.1.1.13, 2.1.1.14). Catalysed by 5-methyltetrahydrofolate--homocysteine methyltransferase: metH; 5-methyltetrahydropteroyltriglutamate--homocysteine methyltransferase: O3O_00625.
  L-Selenomethionine <=> Selenomethionyl-tRNA(Met). ATP + L-Selenomethionine + tRNA(Met) <=> AMP + Diphosphate + Selenomethionyl-tRNA(Met) (R04773, EC 6.1.1.10). Catalysed by methionyl-tRNA synthetase: metG (O3O_16760).
  L-Selenocysteine <=> L-Selenocystathionine. O-Succinyl-L-homoserine + L-Selenocysteine <=> L-Selenocystathionine + Succinate (R04946, EC 2.5.1.48). Catalysed by cystathionine gamma-synthase: O3O_01205.
  D-Urobilinogen <=> Bilirubin beta-diglucuronide. Bilirubin beta-diglucuronide + 2 H2O + 3 Reduced acceptor <=> D-Urobilinogen + 2 D-Glucuronate + 3 Acceptor (R04979, EC 3.2.1.31). Catalysed by beta-glucuronidase: O3O_13485.
  2',3'-Cyclic GMP <=> Guanosine 3'-phosphate. 2',3'-Cyclic GMP + H2O <=> Guanosine 3'-phosphate (R05135, EC 3.1.4.16). Catalysed by 2',3'-cyclic-nucleotide 2'-phosphodiesterase / 3'-nucleotidase: cpdB.
  Guanosine 3'-phosphate <=> Guanosine. Guanosine 3'-phosphate + H2O <=> Guanosine + Orthophosphate (R02148, EC 3.1.3.6). Catalysed by 2',3'-cyclic-nucleotide 2'-phosphodiesterase / 3'-nucleotidase: cpdB; 5'/3'-nucleotidase: surE.
  trans-3-Chloroallyl aldehyde <=> trans-3-Chloro-2-propene-1-ol. trans-3-Chloro-2-propene-1-ol + NAD+ <=> trans-3-Chloroallyl aldehyde + NADH + H+ (R05233, EC 1.1.1.1). Catalysed by S-(hydroxymethyl)glutathione dehydrogenase / alcohol dehydrogenase: O3O_05600; acetaldehyde dehydrogenase / alcohol dehydrogenase: O3O_11175; alcohol dehydrogenase, propanol-preferring: O3O_12525; alcohol dehydrogenase: O3O_24770.
  cis-3-Chloroallyl aldehyde <=> cis-3-Chloro-2-propene-1-ol. cis-3-Chloro-2-propene-1-ol + NAD+ <=> cis-3-Chloroallyl aldehyde + NADH + H+ (R05234, EC 1.1.1.1). Catalysed by S-(hydroxymethyl)glutathione dehydrogenase / alcohol dehydrogenase: O3O_05600; acetaldehyde dehydrogenase / alcohol dehydrogenase: O3O_11175; alcohol dehydrogenase, propanol-preferring: O3O_12525; alcohol dehydrogenase: O3O_24770.
  cis-2-Chloro-4-carboxymethylenebut-2-en-1,4-olide <=> 2-Chloromaleylacetate. cis-2-Chloro-4-carboxymethylenebut-2-en-1,4-olide + H2O <=> 2-Chloromaleylacetate (R05511, EC 3.1.1.45). Catalysed by carboxymethylenebutenolidase: O3O_00630, O3O_21730.
  D-Galactarate <=> 5-Dehydro-4-deoxy-D-glucarate. D-Galactarate <=> 5-Dehydro-4-deoxy-D-glucarate + H2O (R05608, EC 4.2.1.42). Catalysed by galactarate dehydratase: O3O_22345.
  Reduced riboflavin <=> Riboflavin. Reduced riboflavin + NADP+ <=> Riboflavin + NADPH + H+ (R05707, EC 1.5.1.41). Catalysed by NAD(P)H-flavin reductase: fre.
  D-Sorbitol <=> Sorbitol 6-phosphate. Protein N(pi)-phospho-L-histidine + D-Sorbitol <=> Protein histidine + Sorbitol 6-phosphate (R05820, EC 2.7.1.198). Catalysed by glucitol/sorbitol PTS system EIIA component: O3O_19590; glucitol/sorbitol PTS system EIIB component: O3O_19585; glucitol/sorbitol PTS system EIIC component: O3O_19580.
  Sorbitol 6-phosphate <=> Sorbose 1-phosphate. Sorbitol 6-phosphate + NADP+ <=> Sorbose 1-phosphate + NADPH + H+ (R03234, EC 1.1.1.-). Catalysed by L-sorbose 1-phosphate reductase: O3O_20860.
  Sorbitol 6-phosphate <=> D-Fructose 6-phosphate. Sorbitol 6-phosphate + NAD+ <=> D-Fructose 6-phosphate + NADH + H+ (R07133, EC 1.1.1.140). Catalysed by sorbitol-6-phosphate 2-dehydrogenase: O3O_19595.
  L-Allothreonine <=> Glycine. L-Allothreonine <=> Glycine + Acetaldehyde (R06171, EC 4.1.2.48). Catalysed by threonine aldolase: O3O_08295.
  (R,R)-Tartaric acid <=> 2-Hydroxy-3-oxosuccinate. (R,R)-Tartaric acid + NAD+ <=> 2-Hydroxy-3-oxosuccinate + NADH + H+ (R06180, EC 1.1.1.93). Catalysed by tartrate dehydrogenase/decarboxylase / D-malate dehydrogenase: O3O_14675.
  Quinate <=> 3-Dehydroquinate. Quinate + NADP+ <=> 3-Dehydroquinate + NADPH + H+ (R06846, EC 1.1.1.282). Catalysed by quinate/shikimate dehydrogenase: O3O_13860.
  1-(1-Alkenyl)-sn-glycero-3-phosphoethanolamine <=> O-1-Alk-1-enyl-2-acyl-sn-glycero-3-phosphoethanolamine. O-1-Alk-1-enyl-2-acyl-sn-glycero-3-phosphoethanolamine + H2O <=> 1-(1-Alkenyl)-sn-glycero-3-phosphoethanolamine + Carboxylate (R07379, EC 3.1.1.4). Catalysed by phospholipase A1/A2: O3O_00585.
  (R)-Lipoate <=> Lipoyl-AMP. ATP + (R)-Lipoate <=> Diphosphate + Lipoyl-AMP (R07770, EC 6.3.1.20). Catalysed by lipoate---protein ligase: lplA.
  4-Fluoromuconolactone <=> 2-Maleylacetate. 4-Fluoromuconolactone + H2O <=> 2-Maleylacetate + Hydrofluoric acid (R08121, EC 3.1.1.45). Catalysed by carboxymethylenebutenolidase: O3O_00630, O3O_21730.
  N-Acetyl-D-galactosamine <=> N-Acetyl-D-galactosamine 6-phosphate. N-Acetyl-D-galactosamine + Protein N(pi)-phospho-L-histidine <=> N-Acetyl-D-galactosamine 6-phosphate + Protein histidine (R08366, EC 2.7.1.-). Catalysed by N-acetylgalactosamine PTS system EIIA component: O3O_22385; N-acetylgalactosamine PTS system EIIB component: O3O_22370; N-acetylgalactosamine PTS system EIIC component: O3O_22375; N-acetylgalactosamine PTS system EIID component: O3O_22380.
  N-Acetyl-D-galactosamine 6-phosphate <=> D-Galactosamine 6-phosphate. N-Acetyl-D-galactosamine 6-phosphate + H2O <=> D-Galactosamine 6-phosphate + Acetate (R05168, EC 3.5.1.-). Catalysed by N-acetylgalactosamine-6-phosphate deacetylase: O3O_22390.
  D-Galactosamine <=> D-Galactosamine 6-phosphate. D-Galactosamine + Protein N(pi)-phospho-L-histidine <=> D-Galactosamine 6-phosphate + Protein histidine (R08367, EC 2.7.1.-). Catalysed by N-acetylgalactosamine PTS system EIIA component: O3O_22385; galactosamine PTS system EIIB component: O3O_22405; galactosamine PTS system EIIC component: O3O_22410; galactosamine PTS system EIID component: O3O_22415.
  Reduced riboflavin <=> Riboflavin. Reduced riboflavin + NAD+ <=> Riboflavin + NADH + H+ (R09750, EC 1.5.1.41). Catalysed by NAD(P)H-flavin reductase: fre.
  Linamarin <=> Acetone cyanohydrin. Linamarin + H2O <=> Acetone cyanohydrin + beta-D-Glucose (R10040, EC 3.2.1.21). Catalysed by beta-glucosidase: O3O_16850.
  Biotin sulfoxide <=> Biotin. Biotin sulfoxide + NADPH + H+ <=> Biotin + NADP+ + H2O (R10127, EC 1.-.-.-). Catalysed by biotin/methionine sulfoxide reductase: O3O_24570.
  Propane-1,2-diol <=> Hydroxyacetone. Propane-1,2-diol + NAD+ <=> Hydroxyacetone + NADH + H+ (R10717, EC 1.1.1.6). Catalysed by glycerol dehydrogenase: gldA.
  L-Allothreonine <=> L-2-Amino-3-oxobutanoic acid. L-Allothreonine + NADP+ <=> L-2-Amino-3-oxobutanoic acid + NADPH + H+ (R10851, EC 1.1.1.381). Catalysed by 3-hydroxy acid dehydrogenase / malonic semialdehyde reductase: O3O_12890.
  (S)-2-Aminobutanoate <=> 2-Oxobutanoate. (S)-2-Aminobutanoate + 2-Oxoglutarate <=> 2-Oxobutanoate + L-Glutamate (R10991, EC 2.6.1.42). Catalysed by branched-chain amino acid aminotransferase: O3O_00325.
  (S)-2-Aminobutanoate <=> gamma-L-Glutamyl-L-2-aminobutyrate. ATP + L-Glutamate + (S)-2-Aminobutanoate <=> ADP + Orthophosphate + gamma-L-Glutamyl-L-2-aminobutyrate (R10993, EC 6.3.2.2). Catalysed by glutamate---cysteine ligase: O3O_19530.
  gamma-L-Glutamyl-L-2-aminobutyrate <=> Ophthalmate. ATP + gamma-L-Glutamyl-L-2-aminobutyrate + Glycine <=> ADP + Orthophosphate + Ophthalmate (R10994, EC 6.3.2.3). Catalysed by glutathione synthase: O3O_20935.
  (R)-Lipoate <=> Enzyme N6-(lipoyl)lysine. ATP + (R)-Lipoate + [Lipoyl-carrier protein]-L-lysine <=> Protein N6-(lipoyl)lysine + AMP + Diphosphate (R11143, EC 6.3.1.20). Catalysed by lipoate---protein ligase: lplA.
  H. pylori KDO2-lipid IVA <=> Stearoyl-KDO2-lipid IVA. Octadecanoyl-[acyl-carrier protein] + H. pylori KDO2-lipid IVA <=> Stearoyl-KDO2-lipid IVA + Acyl-carrier protein (R12193, EC 2.3.1.-). Catalysed by Kdo2-lipid IVA lauroyltransferase/acyltransferase: O3O_10010.
  Acyl-[acyl-carrier protein] <=> Acyl phosphate. Acyl-[acyl-carrier protein] + Orthophosphate <=> Acyl phosphate + Acyl-carrier protein (R12240, EC 2.3.1.274). Catalysed by phosphate acyltransferase: O3O_10190.
  (R)-Lipoate <=> Lipoylprotein. ATP + (R)-Lipoate + Glycine cleavage system H <=> Lipoylprotein + AMP + Diphosphate (R12433, EC 6.3.1.20). Catalysed by lipoate---protein ligase: lplA.
  Dihydrolipoate <=> Dihydrolipoyl-AMP. ATP + Dihydrolipoate <=> Dihydrolipoyl-AMP + Diphosphate (R12434). Catalysed by lipoate---protein ligase: lplA.
  Daidzin <=> Daidzein. Daidzin + H2O <=> Daidzein + beta-D-Glucose (R13051, EC 3.2.1.21). Catalysed by beta-glucosidase: O3O_16850.
  Acyl-[acyl-carrier protein] + Malonyl-[acyl-carrier protein] <=> 3-Oxoacyl-[acyl-carrier protein] + CO2 + Acyl-carrier protein (R02768, EC 2.3.1.179, 2.3.1.41). Catalysed by 3-oxoacyl-[acyl-carrier-protein] synthase I: O3O_17755; 3-oxoacyl-[acyl-carrier-protein] synthase II: O3O_10215.

## Other genes on the map
  O3O_07325: cyd operon protein YbgT [K00424; EC 7.1.1.7]
  O3O_00210: F0F1 ATP synthase subunit A [K02108]
  O3O_00200: F0F1 ATP synthase subunit B [K02109]
  O3O_00205: F0F1 ATP synthase subunit C [K02110]
  O3O_00190: F0F1 ATP synthase subunit alpha [K02111; EC 7.1.2.2, 7.2.2.1]
  O3O_00180: F0F1 ATP synthase subunit beta [K02112; EC 7.1.2.2, 7.2.2.1]
  O3O_00195: F0F1 ATP synthase subunit delta [K02113]
  atpC (O3O_00175): F0F1 ATP synthase subunit epsilon [K02114]
  O3O_00185: F0F1 ATP synthase subunit gamma [K02115]
  O3O_05955: cytochrome o ubiquinol oxidase subunit III [K02299]
  O3O_05950: cytochrome o ubiquinol oxidase subunit IV [K02300]
  fucU (O3O_20175): L-fucose mutarotase [K02431; EC 5.1.3.29]
  nagB (O3O_07045): glucosamine-6-phosphate deaminase [K02564; EC 3.5.99.6]
  O3O_24950: ADP-heptose:LPS heptosyl transferase I [K02841; EC 2.4.99.23]
  O3O_24945: ADP-heptose:LPS heptosyltransferase II [K02843; EC 2.4.99.24]
  O3O_24985: glucosyltransferase I RfaG [K02844; EC 2.4.1.-]
  O3O_24955: O-antigen ligase RfaL [K02847; EC 2.4.99.26]
  O3O_24980: lipopolysaccharide core heptose(I) kinase RfaP [K02848; EC 2.7.1.235]
  O3O_24990: lipopolysaccharide core biosynthesis protein [K02849; EC 2.4.99.25]
  O3O_24970: lipopolysaccharide core biosynthesis protein [K02850; EC 2.7.1.-]
  O3O_24975: lipopolysaccharide 1,3-galactosyltransferase [K03275; EC 2.4.1.-]
  O3O_24965: lipopolysaccharide 1,2-glucosyltransferase [K03279; EC 2.4.1.58]
  O3O_08935: trimethylamine N-oxide reductase cytochrome c-type subunit [K03532]
  torD (O3O_08945): chaperone protein TorD [K03533]
  O3O_04250: peptidoglycan synthase FtsI [K03587; EC 3.4.16.4]
  mtgA (O3O_22745): monofunctional biosynthetic peptidoglycan transglycosylase [K03814; EC 2.4.99.28]
  O3O_10285: respiratory NADH dehydrogenase 2/cupric reductase [K03885; EC 1.6.5.9]
  mrcB (O3O_04565): bifunctional glycosyl transferase/transpeptidase [K05365; EC 2.4.99.28, 3.4.16.4]
  mrcA (O3O_23560): penicillin-binding protein 1a [K05366; EC 2.4.99.28, 3.4.16.4]
  O3O_18830: penicillin-binding protein 1C [K05367; EC 2.4.99.28]
  O3O_06880: penicillin-binding protein 2 [K05515; EC 3.4.16.4]
  O3O_06865: D-alanyl-D-alanine carboxypeptidase fraction A [K07258; EC 3.4.16.4]
  O3O_08140: D-alanyl-D-alanine carboxypeptidase fraction C [K07258; EC 3.4.16.4]
  dacD (O3O_16255): D-alanyl-D-alanine carboxypeptidase [K07258; EC 3.4.16.4]
  O3O_22615: D-alanyl-D-alanine carboxypeptidase/endopeptidase [K07259; EC 3.4.16.4, 3.4.21.-]
  O3O_15390: TMAO reductase III (TorYZ), cytochrome c-type subunit TorY [K07821]
  O3O_18395: putative periplasmic esterase [K21469; EC 3.4.16.4]
  O3O_08850: hypothetical protein [K22501; EC 7.1.1.7]
  O3O_22500: lipid carrier protein [K24843]
  O3O_21610: ceramide reductase [K28561; EC 1.-.-.-]

This pathway is Metabolic pathways - Escherichia coli O104:H4 2009EL-2071 (EAEC).
KEGG pathway eso01100

## Modules complete in this genome
  Valine/isoleucine biosynthesis, pyruvate => valine / 2-oxobutanoate => isoleucine (M00019)
  Serine biosynthesis, glycerate-3P => serine (M00020)
  Cysteine biosynthesis, serine => cysteine (M00021)
  Shikimate pathway, phosphoenolpyruvate + erythrose-4P => chorismate (M00022)
  Tryptophan biosynthesis, chorismate => tryptophan (M00023)
  Phenylalanine biosynthesis, chorismate => phenylpyruvate => phenylalanine (M00024)
  Tyrosine biosynthesis, chorismate => HPP => tyrosine (M00025)
  GABA (gamma-Aminobutyrate) shunt (M00027)
  Riboflavin biosynthesis, plants and bacteria, GTP => riboflavin/FMN/FAD (M00125)
  Tetrahydrofolate biosynthesis, GTP => THF (M00126)
  Fumarate reductase, prokaryotes (M00150)
  C10-C20 isoprenoid biosynthesis, bacteria (M00364)
  Histidine biosynthesis, PRPP => histidine (M00026)
  Ornithine biosynthesis, glutamate => ornithine (M00028)
  Thiamine biosynthesis, prokaryotes, AIR (+ DXP/tyrosine) => TMP/TPP (M00127)
  De novo purine biosynthesis, PRPP + glutamine => IMP (M00048)
  Adenine ribonucleotide biosynthesis, IMP => ADP,ATP (M00049)
  Guanine ribonucleotide biosynthesis, IMP => GDP,GTP (M00050)
  De novo pyrimidine biosynthesis, glutamine (+ PRPP) => UMP (M00051)
  Pyrimidine ribonucleotide biosynthesis, UMP => UDP/UTP,CDP/CTP (M00052)
  Deoxyribonucleotide biosynthesis, ADP/GDP/CDP/UDP => dATP/dGTP/dCTP/dUTP (M00053)
  beta-Oxidation, acyl-CoA synthesis (M00086)
  Polyamine biosynthesis, arginine => agmatine => putrescine => spermidine (M00133)
  GABA biosynthesis, prokaryotes, putrescine => GABA (M00136)
  KDO2-lipid A biosynthesis, Raetz pathway, LpxL-LpxM type (M00060)
  Glucuronate degradation, glucuronate => pyruvate + glyceraldehyde-3P (M00061)
  CMP-KDO biosynthesis, ribulose-5P => CMP-KDO (M00063)
  ADP-LDmanHep biosynthesis, sedoheptulose-7P => ADP-LDmanHep (M00064)
  Cytochrome bd ubiquinol oxidase (M00153)
  NADH:quinone oxidoreductase, prokaryotes (M00144)
  Succinate dehydrogenase, prokaryotes (M00149)
  Citrate cycle, first carbon oxidation, oxaloacetate => 2-oxoglutarate (M00010)
  Citrate cycle, second carbon oxidation, 2-oxoglutarate => oxaloacetate (M00011)
  Glyoxylate cycle (M00012)
  Glycolysis, core module involving three-carbon compounds (M00002)
  Gluconeogenesis, oxaloacetate => fructose-6P (M00003)
  Pentose phosphate pathway (Pentose phosphate cycle) (M00004)
  PRPP biosynthesis, ribose-5P => PRPP (M00005)
  Pentose phosphate pathway, oxidative phase, glucose-6P => ribulose-5P (M00006)
  Glycolysis (Embden-Meyerhof pathway), glucose => pyruvate (M00001)
  NAD biosynthesis, aspartate => quinolinate => NAD (M00115)
  Menaquinone biosynthesis, chorismate (+ polyprenyl-PP) => menaquinol (M00116)
  Ubiquinone biosynthesis, prokaryotes, chorismate (+ polyprenyl-PP) => ubiquinol (M00117)
  Glutathione biosynthesis, glutamate => glutathione (M00118)
  Pantothenate biosynthesis, valine/L-aspartate => pantothenate (M00119)
  Pentose phosphate pathway, non-oxidative phase, fructose-6P => ribose-5P (M00007)
  Entner-Doudoroff pathway, glucose-6P => glyceraldehyde-3P + pyruvate (M00008)
  Citrate cycle (TCA cycle, Krebs cycle) (M00009)
  Proline biosynthesis, glutamate => proline (M00015)
  Lysine biosynthesis, succinyl-DAP pathway, aspartate => lysine (M00016)
  Methionine biosynthesis, aspartate => homoserine => methionine (M00017)
  Threonine biosynthesis, aspartate => homoserine => threonine (M00018)
  Coenzyme A biosynthesis, pantothenate => CoA (M00120)
  Heme biosynthesis, plants and bacteria, glutamate => heme (M00121)
  Biotin biosynthesis, pimeloyl-ACP/CoA => biotin (M00123)
  Pyridoxal phosphate biosynthesis, erythrose-4P => pyridoxal-P (M00124)
  C5 isoprenoid biosynthesis, non-mevalonate pathway (M00096)
  Assimilatory sulfate reduction, sulfate => H2S (M00176)
  Trans-cinnamate degradation, trans-cinnamate => acetyl-CoA (M00545)
  UDP-Glc biosynthesis, Glc => UDP-Glc (M00549)
  Ascorbate degradation, ascorbate => D-xylulose-5P (M00550)
  Galactonate degradation, De Ley-Doudoroff pathway, galactonate => glycerate-3P (M00552)
  Betaine biosynthesis, choline => betaine (M00555)
  Glycine cleavage system (M00621)
  Galactose degradation, Leloir pathway, galactose => alpha-D-glucose-1P (M00632)
  Und-P-alpha-L-Ara4N biosynthesis, UDP-Glc => UDP-L-Ara4FN => Und-P-alpha-L-Ara4N (M00761)
  Cytochrome o ubiquinol oxidase (M00417)
  UDP-Gal biosynthesis, Gal => UDP-Gal (M00554)
  Dissimilatory nitrate reduction, nitrate => ammonia (M00530)
  Isoleucine biosynthesis, threonine => 2-oxobutanoate => isoleucine (M00570)
  Pimeloyl-ACP biosynthesis, BioC-BioH pathway, malonyl-ACP => pimeloyl-ACP (M00572)
  Galacturonate degradation, bacteria, galacturonate => pyruvate + glyceraldehyde-3P (M00631)
  F-type ATPase, prokaryotes and chloroplasts (M00157)
  Phosphate acetyltransferase-acetate kinase pathway, acetyl-CoA => acetate (M00579)
  Leucine biosynthesis, 2-oxoisovalerate => 2-oxoisocaproate (M00432)
  Fatty acid biosynthesis, initiation (M00082)
  Fatty acid biosynthesis, elongation (M00083)
  CAM (Crassulacean acid metabolism), dark (M00168)
  Pyruvate oxidation, pyruvate => acetyl-CoA (M00307)
  beta-Oxidation (M00087)
  Phosphatidylethanolamine (PE) biosynthesis, PA => PS => PE (M00093)
  Arginine biosynthesis, ornithine => arginine (M00844)
  Siroheme biosynthesis, glutamyl-tRNA => siroheme (M00846)
  Glycogen degradation, glycogen => glucose-6P (M00855)
  Glycogen biosynthesis, glucose-1P => glycogen/starch (M00854)
  Arginine succinyltransferase pathway, arginine => glutamate (M00879)
  Lipoic acid biosynthesis, plants and bacteria, octanoyl-ACP => dihydrolipoyl-E2/H (M00881)
  Molybdenum cofactor biosynthesis, GTP => molybdenum cofactor (M00880)
  Phenylacetate degradation, phenylaxetate => acetyl-CoA/succinyl-CoA (M00878)
  Pyrimidine deoxyribonucleotide biosynthesis, UDP => dTTP (M00938)
  Pyrimidine degradation, uracil => 3-hydroxypropanoate (M00939)
  CMP-Neu5Ac biosynthesis, bacteria, UDP-GlcNAc => CMP-Neu5Ac (M00922)
  Proline degradation, proline => glutamate (M00970)
  Lysine degradation, bacteria, L-lysine => succinate (M00956)
  Guanine ribonucleotide degradation, GMP => Urate (M00959)
  UDP-GlcNAc biosynthesis, prokaryotes, Fru-6P => UDP-GlcNAc (M00909)
  Adenine ribonucleotide degradation, AMP => Urate (M00958)
  Aerobactin biosynthesis, lysine => aerobactin (M00918)
  Thiamine salvage pathway, HMP/HET => TMP (M00899)
  Ubiquinone biosynthesis, O2-independent, prokaryotes, chorismate (+ polyprenyl-PP) => ubiquinol (M00989)
  UDP-MurNAc biosynthesis, Fru-6P => UDP-MurNAc (M00995)
  GDP-L-Fuc biosynthesis, GDP-Man => GDP-L-Fuc (M01016)
  PreQ1 biosynthesis, GTP => 7-Aminomethyl-7-deazaguanine (M00988)
  UDP-ManNAcA biosynthesis, UDP-GlcNAc => UDP-ManNAcA (M01014)
  dTDP-D-Fuc4NAc biosynthesis, Glc-1P => dTDP-D-Fuc4NAc (M01025)
  Methylcitrate cycle (M00982)
  GDP-Man biosynthesis, Fru-6P => GDP-Man (M01000)

## Related pathways
  Glycolysis / Gluconeogenesis; Citrate cycle (TCA cycle); Pentose phosphate pathway; Pentose and glucuronate interconversions; Fructose and mannose metabolism; Galactose metabolism; Ascorbate and aldarate metabolism; Fatty acid biosynthesis; Fatty acid degradation; Secondary bile acid biosynthesis; Ubiquinone and other terpenoid-quinone biosynthesis; Oxidative phosphorylation; Arginine biosynthesis; Purine metabolism; Pyrimidine metabolism; Alanine, aspartate and glutamate metabolism; Glycine, serine and threonine metabolism; Monobactam biosynthesis; Cysteine and methionine metabolism; Valine, leucine and isoleucine degradation; Valine, leucine and isoleucine biosynthesis; Lysine biosynthesis; Lysine degradation; Arginine and proline metabolism; Carbapenem biosynthesis; Histidine metabolism; Tyrosine metabolism; Phenylalanine metabolism; Chlorocyclohexane and chlorobenzene degradation; Benzoate degradation; Fluorobenzoate degradation; Tryptophan metabolism; Phenylalanine, tyrosine and tryptophan biosynthesis; Novobiocin biosynthesis; beta-Alanine metabolism; Taurine and hypotaurine metabolism; Phosphonate and phosphinate metabolism; Selenocompound metabolism; Cyanoamino acid metabolism; D-Amino acid metabolism; Glutathione metabolism; Starch and sucrose metabolism; Other glycan degradation; Amino sugar and nucleotide sugar metabolism; Streptomycin biosynthesis; Polyketide sugar unit biosynthesis; Acarbose and validamycin biosynthesis; Lipopolysaccharide biosynthesis; O-Antigen nucleotide sugar biosynthesis; O-Antigen repeat unit biosynthesis; Exopolysaccharide biosynthesis; Peptidoglycan biosynthesis; Teichoic acid biosynthesis; Glycerolipid metabolism; Inositol phosphate metabolism; Glycerophospholipid metabolism; Ether lipid metabolism; alpha-Linolenic acid metabolism; Sphingolipid metabolism; Pyruvate metabolism; Dioxin degradation; Xylene degradation; Toluene degradation; Chloroalkane and chloroalkene degradation; Naphthalene degradation; Aminobenzoate degradation; Glyoxylate and dicarboxylate metabolism; Nitrotoluene degradation; Propanoate metabolism; Butanoate metabolism; C5-Branched dibasic acid metabolism; One carbon pool by folate; Methane metabolism; Carbon fixation by Calvin cycle; Other carbon fixation pathways; Thiamine metabolism; Riboflavin metabolism; Vitamin B6 metabolism; Nicotinate and nicotinamide metabolism; Pantothenate and CoA biosynthesis; Biotin metabolism; Lipoic acid metabolism; Folate biosynthesis; Porphyrin metabolism; Terpenoid backbone biosynthesis; Pinene, camphor and geraniol degradation; Nitrogen metabolism; Sulfur metabolism; Caprolactam degradation; Degradation of flavonoids; Biosynthesis of various other secondary metabolites; Biosynthesis of various plant secondary metabolites; Biosynthesis of unsaturated fatty acids; Biosynthesis of siderophore group nonribosomal peptides
